# Toluene degradation - Zymomonas mobilis subsp. pomaceae ATCC 29192
KEGG pathway zmp00623
Organism: Zymomonas mobilis subsp. pomaceae ATCC 29192 (Prokaryotes > Bacteria > Alphaproteobacteria > Zymomonas)
Projected from a reference pathway through KEGG orthologs, so not all of it need apply to this organism.
Class: Metabolism > Xenobiotics biodegradation and metabolism

Reactions:
  3-Chloro-2-methyldienelactone => 3-Chloro-2-methylmaleylacetate. 3-Chloro-2-methyldienelactone + H2O <=> 3-Chloro-2-methylmaleylacetate (R09220, EC 3.1.1.45). Catalysed by carboxymethylenebutenolidase: Zymop_1168.
  2-Chloro-5-methyl-cis-dienelactone => 2-Chloro-5-methylmaleylacetate. 2-Chloro-5-methyl-cis-dienelactone + H2O <=> 2-Chloro-5-methylmaleylacetate (R09222, EC 3.1.1.45). Catalysed by carboxymethylenebutenolidase: Zymop_1168.
